# Quorum sensing - Taylorella equigenitalis ATCC 35865
KEGG pathway tea02024
Organism: Taylorella equigenitalis ATCC 35865 (Prokaryotes > Bacteria > Betaproteobacteria > Taylorella)
Genes are placed on KEGG's reference pathway by orthology. The organism may not use every step.
Class: Cellular Processes > Cellular community - prokaryotes

Quorum sensing (QS) is a regulatory system that allows bacteria to share information about cell density and adjust gene expression accordingly. All QS bacteria produce and release chemical signal molecules called autoinducers (AIs) that increase in concentration as a function of cell density. The most commonly studied AIs belong to one of the following three categories: acylated homoserine lactones, also referred to as AI-1, used by Gram-negative bacteria; peptide signals, used by Gram-positive bacteria; and AI-2, used by both Gram-negative and Gram-positive bacteria. QS can be divided into at least 4 steps: production of AIs by the bacterial cell; release of AIs, either actively or passively, into the surrounding environment; recognition of AIs by specific receptors; and leading to changes in gene regulation once they exceed a threshold concentration. The processes controlled by QS include virulence, competence, conjugation, antibiotic production, motility, sporulation, and biofilm formation.

Genes:
  hfq (KUI_0918): Hfq protein [K03666]
  KUI_1056: ligand binding protein of amino acid ABC transporter [K01999]
  KUI_0476: ABC transporter substrate-binding protein [K01999]
  KUI_0477: ABC transporter substrate-binding protein [K01999]
  KUI_0478: putative branched chain amino acid transporter, substrate binding protein [K01999]
  KUI_0770: extracellular ligand-binding receptor [K01999]
  KUI_0479: putative branched-chain amino acid transport system permease protein [K01997]
  KUI_0772: high-affinity branched-chain amino acid ABC transporter, permease protein [K01997]
  KUI_0480: putative branched-chain amino acid transport system protein [K01995]
  KUI_0773: high-affinity branched-chain amino acid ABC transporter, permease protein [K01998]
  livG (KUI_0774): high-affinity branched-chain amino acid transport, ATP-binding protein [K01995]
  KUI_0481: putative branched-chain amino acid ABC transporter, ATP-binding protein [K01996]
  KUI_0775: ABC transporter, ATP binding protein [K01996]
  KUI_0175: putative regulatory protein [K09823]
  ribD (KUI_1379): riboflavin biosynthesis protein RibD [K11752; EC 3.5.4.26, 1.1.1.193]
  KUI_0833: multidrug efflux system outer membrane protein [K18139]
  oppA (KUI_0231): oligopeptide transport system solute binding protein [K15580]
  oppA (KUI_0687): oligopeptide ABC transporter, oligopeptide-binding protein [K15580]
  oppB (KUI_0232): oligopeptide transport system permease protein [K15581]
  oppC (KUI_0233): oligopeptide transport system permease protein [K15582]
  oppD (KUI_0234): ABC transporter, ATP binding protein [K15583]
  oppF (KUI_0235): ABC transporter, ATP binding protein [K10823]
  KUI_0005: ABC transporter ATP-binding protein [K02032]
  oxaA (KUI_1607): inner membrane protein [K03217]
  secE (KUI_1595): preprotein translocase SecE subunit [K03073]
  secG (KUI_0439): SecG protein [K03075]
  secY (KUI_1517): preprotein translocase SecY subunit [K03076]
  KUI_1354: putative exported protein [K03210]
  secA (KUI_1291): protein translocase subunit SecA [K03070; EC 7.4.2.8]
  ftsY (KUI_0364): putative signal recognition particle protein [K03110]
  secB (KUI_0145): protein-export protein SecB [K03071]
  ffh (KUI_0328): signal recognition particle protein [K03106; EC 3.6.5.4]
